blankName (saracardoso/Metabolic_Models): Fatty acid oxidation (part 1 of 3)
Organism: Homo sapiens
455 reactions and 65 genes.

1. Transport into the Mitochondria (Carnitine) (MAR00064)
   ocosatetraenoylcarnitine [cytosol] ⇌ ocosatetraenoylcarnitine [mitochondria]
   Genes: SLC25A20

2. Aldehyde Dehydrogenase (Pristanal, NAD) (MAR00067)
   H2O + NAD+ + 2(S)-pristanal → 2 H+ + NADH + pristanic acid  (cytosol)
   Genes: ALDH3A2
   Evidence: PMID 11591435, 8528251

3. Fatty-Acid- Coenzyme A Ligase (MAR00739), EC 6.2.1.3
   ATP + CoA + pristanic acid → AMP + PPi + Pristanoyl Coenzyme A  (cytosol)
   Genes: SLC27A2
   Evidence: PMID 11591435

4. Transport into the Mitochondria (Carnitine) (MAR00076)
   eicosanoylcarnitine [cytosol] ⇌ eicosanoylcarnitine [mitochondria]
   Genes: SLC25A20

5. C160 Transport into the Mitochondria (MAR00102)
   L-palmitoylcarnitine [cytosol] ⇌ L-palmitoylcarnitine [mitochondria]
   Genes: SLC25A20
   Evidence: PMID 14598172

6. C161 Transport into the Mitochondria (MAR00106), EC 2.3.1.21
   palmitoleoyl-carnitine [cytosol] ⇌ palmitoleoyl-carnitine [mitochondria]
   Genes: SLC25A20

7. C180 Transport into the Mitochondria (MAR00107)
   stearoylcarnitine [cytosol] ⇌ stearoylcarnitine [mitochondria]
   Genes: SLC25A20
   Evidence: PMID 14598172

8. Arachidonic Acid Transport into the Mitochondria (MAR00111)
   arachidonyl-carnitine [cytosol] ⇌ arachidonyl-carnitine [mitochondria]
   Genes: SLC25A20
   Evidence: PMID 14598172

9. C226 Transport into the Mitochondria (MAR00112)
   docosahexaenoylcarnitine [cytosol] ⇌ docosahexaenoylcarnitine [mitochondria]
   Evidence: PMID 14598172

10. Transport into the Mitochondria (Carnitine) (MAR00128)
   (7Z,10Z,13Z,16Z,19Z)-docosapentaenoylcarnitine [cytosol] ⇌ (7Z,10Z,13Z,16Z,19Z)-docosapentaenoylcarnitine [mitochondria]
   Genes: SLC25A20

11. Transport into the Mitochondria (Carnitine) (MAR00143), EC 3.5.4.12
   (4Z,7Z,10Z,13Z,16Z)-docosapentaenoylcarnitine [cytosol] ⇌ (4Z,7Z,10Z,13Z,16Z)-docosapentaenoylcarnitine [mitochondria]
   Genes: SLC25A20

12. Transport into the Mitochondria (Carnitine) (MAR00252)
   eicosatrienoylcarnitine [cytosol] ⇌ eicosatrienoylcarnitine [mitochondria]
   Genes: SLC25A20

13. Transport of 2, 6 Dimethylheptanoyl Carnitine, Mitochondrial (MAR00286), EC 2.5.1.1
   2,6-dimethylheptanoyl-carnitine [cytosol] → 2,6-dimethylheptanoyl-carnitine [mitochondria] Closed in the default model.

14. 4, 8 Dimethylnonanoyl Carnitine Transport, Mitochondrial (MAR00315), EC 2.3.1.21
   4,8-dimethylnonanoylcarnitine [cytosol] → 4,8-dimethylnonanoylcarnitine [mitochondria]
   Evidence: PMID 9299016, 9819701 Closed in the default model.

15. Transport of 8Z,11Z,14Z,17Z-Eicosatetraenoylcarnitine, Mitochondrial (MAR00451)
   (8Z,11Z,14Z,17Z)-eicosatetraenoylcarnitine [cytosol] ⇌ (8Z,11Z,14Z,17Z)-eicosatetraenoylcarnitine [mitochondria]
   Genes: SLC25A20

16. Fatty-Acid- Coenzyme A Ligase (MAR00737), EC 6.2.1.3
   ATP + CoA + elaidate ⇌ (2E)-octadecenoyl-CoA + AMP + PPi  (cytosol)
   Genes: ACSL1
   Evidence: PMID 15292367

17. Carnitine O-Palmitoyltransferase (MAR00452), EC 2.3.1.21
   (2E)-octadecenoyl-CoA + L-carnitine → (9E)-octadecenoylcarnitine + CoA  (cytosol)
   Genes: CPT1A or CPT1C or CPT1B Closed in the default model.

18. Transport of (9E)-Octadecenoylcarnitine, Mitochondrial (MAR00465), EC 2.3.1.21
   (9E)-octadecenoylcarnitine [cytosol] ⇌ (9E)-octadecenoylcarnitine [mitochondria]
   Genes: SLC25A20

19. Carnitine Transferase (MAR00455), EC 2.6.1.1
   (9E)-octadecenoylcarnitine + CoA ⇌ (2E)-octadecenoyl-CoA + L-carnitine  (mitochondria)
   Genes: CPT2

20. Beta Oxidation Fatty Acid (MAR00778), EC 4.2.1.74
   (2E)-octadecenoyl-CoA + 5 CoA + 4 FAD + 5 H2O + 5 NAD+ → 5 acetyl-CoA + 4 FADH2 + 5 H+ + 5 NADH + octanoyl-CoA  (mitochondria)
   Genes: ACADM or ACADS

21. Acetyl Coenzyme A C-Acyltransferase (MAR03381), EC 2.3.1.16
   CoA + 3-Oxo-Cis-8-Tetradecenoyl Coenzyme A ⇌ acetyl-CoA + Cis-6-Dodecenoyl Coenzyme A  (mitochondria)
   Genes: HADHA or HADHB or ACAA2
   Evidence: PMID 10407780, 7775433

22. Acyl Coenzyme A Oxidase (MAR03997), EC 1.3.3.6
   O2 + Cis-6-Dodecenoyl Coenzyme A → H2O2 + trans,cis-lauro-2,6-dienoyl-CoA  (mitochondria)
   Genes: ACOX1
   Evidence: PMID 11356164, 7775433

23. Beta Oxidation of Med/Long Chain Fatty Acid (MAR01009), EC 1.3.99.3
   3 CoA + 3 FAD + 3 H2O + 3 NAD+ + octanoyl-CoA → 4 acetyl-CoA + 3 FADH2 + 3 H+ + 3 NADH  (mitochondria)
   Genes: ACADM or ACADS
   Evidence: PMID 2565344, 3035565

24. Trans-Oct-2-Enoyl Coenzyme A Reductase (MAR02148), EC 1.3.1.38
   NADP+ + octanoyl-CoA ⇌ (2E)-octenoyl-CoA + H+ + NADPH  (mitochondria)
   Genes: PECR or MECR
   Evidence: PMID 12654921

25. Acyl-CoA Oxidase (MAR02369), EC 1.3.3.6
   octanoyl-CoA + ubiquinone → (2E)-octenoyl-CoA + ubiquinol  (mitochondria)
   Genes: ACOX3 or ACOX1
   Evidence: PMID 17603022, 1774065, 3597357, 6240978, 7876265

26. Fatty Acid Beta Oxidation (C8->C6), Mitochondrial (MAR06329)
   CoA + FAD + H2O + NAD+ + octanoyl-CoA → acetyl-CoA + FADH2 + H+ + hexanoyl-CoA + NADH  (mitochondria)
   Genes: ACADM and ECHS1 and HADH and ACAA2
   Evidence: PMID 20195903, 20490924, 17143551

27. Trans-Hex-2-Enoyl Coenzyme A Reductase (MAR02207), EC 1.3.1.38
   (2E)-hexenoyl-CoA + H+ + NADPH ⇌ hexanoyl-CoA + NADP+  (mitochondria)
   Genes: PECR or MECR
   Evidence: PMID 12654921

28. Acyl-CoA Oxidase (MAR02372), EC 1.3.3.6
   hexanoyl-CoA + ubiquinone → (2E)-hexenoyl-CoA + ubiquinol  (mitochondria)
   Genes: ACOX3 or ACOX1
   Evidence: PMID 17603022, 1774065, 3597357, 6240978, 7876265

29. Fatty Acid Beta Oxidation (C6:1->C4:0), Mitochondrial (MAR06279)
   (2E)-hexenoyl-CoA + CoA + H2O + NAD+ → acetyl-CoA + butyryl-CoA + H+ + NADH  (mitochondria)
   Genes: ECHS1 and HADH and ACAA2
   Evidence: PMID 20195903, 20490924, 17143551

30. Fatty Acid Beta Oxidation (C4->C2), Mitochondrial (MAR05449)
   butyryl-CoA + CoA + FAD + H2O + NAD+ → 2 acetyl-CoA + FADH2 + H+ + NADH  (mitochondria)
   Genes: ACADS and ECHS1 and HADH and ACAA2
   Evidence: PMID 20195903, 20490924, 17143551

31. Fatty Acid Beta Oxidation (C6->C4), Mitochondrial (MAR06283)
   CoA + FAD + H2O + hexanoyl-CoA + NAD+ → acetyl-CoA + butyryl-CoA + FADH2 + H+ + NADH  (mitochondria)
   Genes: ACADM and ECHS1 and HADH and ACAA2
   Evidence: PMID 20195903, 20490924, 17143551

32. Acyl-Coenzyme A Hydrolase, Mitochondrial (MAR10374)
   H2O + hexanoyl-CoA → CoA + H+ + Hexanoate (N-C6:0)  (mitochondria) Closed in the default model.

33. C161 Transport into the Mitochondria (MAR00104), EC 2.3.1.21
   CoA + hexadecenoylcarnitine(9) ⇌ (2E)-hexadecenoyl-CoA + L-carnitine  (mitochondria)
   Genes: CPT2

34. Beta Oxidation Fatty Acid (MAR00764), EC 4.2.1.74
   (2E)-hexadecenoyl-CoA + 4 CoA + 3 FAD + 4 H2O + 4 NAD+ → 4 acetyl-CoA + 3 FADH2 + 4 H+ + 4 NADH + octanoyl-CoA  (mitochondria)
   Genes: ACADM or ACADS

35. Trans-Hexadec-2-Enoyl Coenzyme A Reductase (MAR02028), EC 1.3.1.38
   NADP+ + palmitoyl-CoA ⇌ (2E)-hexadecenoyl-CoA + H+ + NADPH  (mitochondria)
   Genes: PECR or MECR
   Evidence: PMID 12654921

36. Transport of Octadecenoyl Coenzyme A into Mitochondrial Matrix (MAR00109), EC 2.3.1.21
   CoA + octadecenoylcarnitine(5) ⇌ L-carnitine + oleoyl-CoA  (mitochondria)
   Genes: CPT2
   Evidence: PMID 1528846, 1988962

37. Carnitine Transferase (MAR01489)
   CoA + Alpha-Linolenyl Carnitine ⇌ L-carnitine + linolenoyl-CoA  (mitochondria)
   Genes: CPT2

38. Carnitine Transferase (MAR01736)
   CoA + (9Z,12Z,15Z,18Z,21Z)-tetracosapentaenoylcarnitine ⇌ L-carnitine + (9Z,12Z,15Z,18Z,21Z)-tetracosapentaenoyl-CoA  (mitochondria)
   Genes: CPT2

39. Carnitine Transferase (MAR01757)
   CoA + (6Z,9Z,12Z,15Z,18Z)-tetracosapentaenoylcarnitine ⇌ L-carnitine + (6Z,9Z,12Z,15Z,18Z)-tetracosapentaenoyl-CoA  (mitochondria)
   Genes: CPT2

40. Carnitine Transferase (MAR01773), EC 3.6.1.15
   CoA + (9Z,12Z,15Z,18Z)-tetracosatetraenoylcarnitine ⇌ L-carnitine + (9Z,12Z,15Z,18Z)-tetracosatetraenoyl-CoA  (mitochondria)
   Genes: CPT2

41. Active Transport (MAR02340)
   L-carnitine [mitochondria] + propanoyl-CoA [cytosol] → L-carnitine [cytosol] + propanoyl-CoA [mitochondria]
   Evidence: PMID 12133002, 4475632, 5810070 Closed in the default model.

42. Carnitine O-Palmitoyltransferase (MAR00103), EC 2.3.1.21
   L-carnitine + (2E)-hexadecenoyl-CoA ⇌ CoA + hexadecenoylcarnitine(9)  (cytosol)
   Genes: CPT1A or CPT1C or CPT1B

43. C161 Transport into the Mitochondria (MAR00105), EC 2.3.1.21
   hexadecenoylcarnitine(9) [cytosol] ⇌ hexadecenoylcarnitine(9) [mitochondria]
   Genes: SLC25A20

44. Transport of Octadecenoyl Coenzyme A into Mitochondrial Matrix (MAR00108), EC 2.3.1.21
   L-carnitine + oleoyl-CoA → CoA + octadecenoylcarnitine(5)  (cytosol)
   Genes: CPT1A or CPT1C or CPT1B
   Evidence: PMID 1988962 Closed in the default model.

45. C181 Transport into the Mitochondria (MAR00110), EC 2.3.1.21
   octadecenoylcarnitine(5) [cytosol] ⇌ octadecenoylcarnitine(5) [mitochondria]
   Genes: SLC25A20
   Evidence: PMID 14598172

46. Carnitine Octadecenoyl Transferase (MAR11310)
   CoA + octadecenoylcarnitine(5) → L-carnitine + oleoyl-CoA  (cytosol)
   Evidence: PMID 21749716 Closed in the default model.

47. Carnitine O-Palmitoyltransferase (MAR01488), EC 2.3.1.21
   L-carnitine + linolenoyl-CoA ⇌ CoA + Alpha-Linolenyl Carnitine  (cytosol)
   Genes: CPT1A or CPT1C or CPT1B

48. Transport into the Mitochondria (Carnitine) (MAR01491)
   Alpha-Linolenyl Carnitine [cytosol] ⇌ Alpha-Linolenyl Carnitine [mitochondria]
   Genes: SLC25A20

49. Production of Decanoylcarnitine (MAR04457)
   decanoyl-CoA + L-carnitine ⇌ CoA + Decanoyl Carnitine  (cytosol)
   Genes: CPT1A or CPT1C or CPT1B
   Evidence: PMID 18767270, 18075239

50. Transport of Decanoyl Carnitine into Extra Cellular Space (MAR04478)
   Decanoyl Carnitine [cytosol] → Decanoyl Carnitine [extracellular]
   Evidence: PMID 19720082 Closed in the default model.

51. Production of Sebacoylcarnitine (MAR04491)
   L-carnitine + Sebacoyl Coenzyme A → CoA + Sebacoyl Carnitine  (cytosol)
   Genes: CPT1A or CPT1C or CPT1B
   Evidence: PMID 20173117 Closed in the default model.

52. Transport of Sebacoyl Carnitine into Cytosol (MAR04479)
   Sebacoyl Carnitine [peroxisome] ⇌ Sebacoyl Carnitine [cytosol]
   Genes: SLC25A20
   Evidence: PMID 18264800

53. Transport of Sebacoyl Carnitine into Extra Cellular Space (MAR04502)
   Sebacoyl Carnitine [cytosol] → Sebacoyl Carnitine [extracellular]
   Evidence: PMID 6959231, 3119938 Closed in the default model.

54. Production of 3-Ohdecanoylcarnitinec (MAR04504)
   L-carnitine + (S)-hydroxydecanoyl-CoA ⇌ CoA + 3-Hydroxydecanoylcarnitine  (cytosol)
   Genes: CPT1A or CPT1C or CPT1B
   Evidence: PMID 10657396, 15794660

55. Transport of 3-Hydroxydecanoyl Carnitine into Extra Cellular Space (MAR04800)
   3-Hydroxydecanoylcarnitine [cytosol] → 3-Hydroxydecanoylcarnitine [extracellular]
   Evidence: PMID 19720082 Closed in the default model.

56. Production of Dodecanoylcarnitine (MAR04506)
   lauroyl-CoA + L-carnitine → CoA + Lauroyl Carnitine  (cytosol)
   Genes: CPT1A or CPT1C or CPT1B
   Evidence: PMID 12828998, 9498103, 3955080 Closed in the default model.

57. Transport of Lauroyl Carnitine into Extra Cellular Space (MAR04795)
   Lauroyl Carnitine [cytosol] → Lauroyl Carnitine [extracellular]
   Evidence: PMID 21463612, 12828998, 9498103, 20026021 Closed in the default model.

58. Production of 3-Ohdodecanoylcarnitinec (MAR04522)
   L-carnitine + (S)-3-hydroxydodecanoyl-CoA ⇌ CoA + 3-Hydroxydodecanoylcarnitine  (cytosol)
   Genes: CPT1A or CPT1C or CPT1B
   Evidence: PMID 10657396, 15794660

59. Transport of 3-Hydroxydodecanoyl Carnitine into Extra Cellular Space (MAR04794)
   3-Hydroxydodecanoylcarnitine [cytosol] → 3-Hydroxydodecanoylcarnitine [extracellular]
   Evidence: PMID 15535801 Closed in the default model.

60. Production of Myristoylcarnitine (MAR04562)
   L-carnitine + myristoyl-CoA ⇌ CoA + tetradecanoylcarnitine  (cytosol)
   Genes: CPT1A or CPT1C or CPT1B
   Evidence: PMID 19137688, 15653102, 12403251

61. Production of 3-Hydroxytetradecenoyl Carnitine (MAR04571)
   L-carnitine + 3-Hydroxy Tetradecenoyl-7 Coenzyme A ⇌ CoA + 3-Hydroxy Tetradecenoyl-7-Carnitine  (cytosol)
   Genes: CPT1A or CPT1C or CPT1B
   Evidence: PMID 21281499

62. Excretion of 3-Hydroxy Tetradecenoyl-7-Carnitine (MAR04576)
   3-Hydroxy Tetradecenoyl-7-Carnitine [cytosol] → 3-Hydroxy Tetradecenoyl-7-Carnitine [extracellular]
   Evidence: PMID 21281499 Closed in the default model.

63. Production of Tetradecadienoylcarnitine (MAR04581)
   L-carnitine + Tetradecadienoyl Coenzyme A → CoA + Tetradecadienoyl Carnitine  (cytosol)
   Genes: CPT1A or CPT1C or CPT1B
   Evidence: PMID 11433098 Closed in the default model.

64. Transport of Tetradecadienoyl Carnitine into Extra Cellular Space (MAR06856)
   Tetradecadienoyl Carnitine [cytosol] → Tetradecadienoyl Carnitine [extracellular]
   Evidence: PMID 19720082 Closed in the default model.

65. Production of 3-Hydroxytetradeca Dienoyl Carnitine (MAR04598)
   L-carnitine + 3-Hydroxy Trans5,8Tetradecadienoyl Coenzyme A ⇌ CoA + 3-Hydroxy Trans5,8Tetradecadienoyl Carnitine  (cytosol)
   Genes: CPT1A or CPT1C or CPT1B
   Evidence: PMID 21281499

66. Excretion of 3-Hydroxy Trans5,8Tetradecadienoyl Carnitine (MAR04609)
   3-Hydroxy Trans5,8Tetradecadienoyl Carnitine [cytosol] → 3-Hydroxy Trans5,8Tetradecadienoyl Carnitine [extracellular]
   Evidence: PMID 21281499 Closed in the default model.

67. Production of 3-Hydroxytetradecanoylcarnitine (MAR04610)
   L-carnitine + (S)-3-hydroxytetradecanoyl-CoA ⇌ CoA + 3-Hydroxy-Tetradecanoyl Carnitine  (cytosol)
   Genes: CPT1A or CPT1C or CPT1B
   Evidence: PMID 15896654

68. Transport of 3-Hydroxy-Tetradecanoyl Carnitine into Extra Cellular Space (MAR06590)
   3-Hydroxy-Tetradecanoyl Carnitine [cytosol] → 3-Hydroxy-Tetradecanoyl Carnitine [extracellular]
   Evidence: PMID 20583174 Closed in the default model.

69. Production of 3-Hydroxyhexadecenoylcarnitine (MAR04613)
   L-carnitine + 3-Hydroxyhexadecenoyl Coenzyme A ⇌ CoA + 3-Hydroxyhexadecenoylcarnitine  (cytosol)
   Genes: CPT1A or CPT1C or CPT1B
   Evidence: PMID 15794660

70. Transport of 3-Hydroxyhexadecenoyl Carnitine into Extra Cellular Space (MAR06494)
   3-Hydroxyhexadecenoylcarnitine [cytosol] → 3-Hydroxyhexadecenoylcarnitine [extracellular]
   Evidence: PMID 19720082 Closed in the default model.

71. Production of 3-Hydroxy Hexadecadienoyl Carnitine (MAR04620)
   L-carnitine + 3-Hydroxy Trans7,10-Hexadecadienoyl Coenzyme A ⇌ CoA + 3-Hydroxy Trans7,10-Hexadecadienoyl Carnitine  (cytosol)
   Genes: CPT1A or CPT1C or CPT1B
   Evidence: PMID 21281499

72. Excretion of 3-Hydroxy Trans7,10-Hexadecadienoyl Carnitine (MAR04622)
   3-Hydroxy Trans7,10-Hexadecadienoyl Carnitine [cytosol] → 3-Hydroxy Trans7,10-Hexadecadienoyl Carnitine [extracellular]
   Evidence: PMID 21281499 Closed in the default model.

73. Production of Hexadecanedioylcarnitine (MAR04624)
   L-carnitine + Hexadecanedioyl Coenzyme A ⇌ CoA + Hexadecanedioic Acid Mono-L-Carnitine Ester  (cytosol)
   Genes: CPT1A or CPT1C or CPT1B
   Evidence: PMID 20173117

74. Transport of Hexadecanedioic Acid Mono-L-Carnitine Ester into Extra Cellular Space (MAR04626)
   Hexadecanedioic Acid Mono-L-Carnitine Ester [cytosol] → Hexadecanedioic Acid Mono-L-Carnitine Ester [extracellular]
   Evidence: PMID 2064600 Closed in the default model.

75. Production of 3-Hydroxyhexadecanoylcarnitinec (MAR04634)
   L-carnitine + 3-Hydroxyhexadecanoyl Coenzyme A ⇌ CoA + 3-Hydroxyhexadecanoylcarnitine  (cytosol)
   Genes: CPT1A or CPT1C or CPT1B
   Evidence: PMID 15794660

76. Transport of 3-Hydroxyhexadecanoyl Carnitine into Extra Cellular Space (MAR06497)
   3-Hydroxyhexadecanoylcarnitine [cytosol] → 3-Hydroxyhexadecanoylcarnitine [extracellular]
   Evidence: PMID 19720082 Closed in the default model.

77. Production of 3-Hydroxyoctadecadienoylcarnitine (MAR04638)
   L-carnitine + 3-Hydroxyoctadecadienoyl Coenzyme A ⇌ CoA + 3-Hydroxyoctadecadienoylcarnitine  (cytosol)
   Genes: CPT1A or CPT1C or CPT1B
   Evidence: PMID 15794660

78. Transport of 3-Hydroxyoctadecadienoyl Carnitine into Extra Cellular Space (MAR06541)
   3-Hydroxyoctadecadienoylcarnitine [cytosol] → 3-Hydroxyoctadecadienoylcarnitine [extracellular] Closed in the default model.

79. Production of 3-Hydroxyoctadecanoylcarnitine (MAR04639)
   L-carnitine + (S)-3-Hydroxyoctadecanoyl Coenzyme A ⇌ CoA + 3-Hydroxyoctadecanoyl Carnitine  (cytosol)
   Genes: CPT1A or CPT1C or CPT1B
   Evidence: PMID 7977144

80. Transport of 3-Hydroxyoctadecanoyl Carnitine into Extra Cellular Space (MAR06582)
   3-Hydroxyoctadecanoyl Carnitine [cytosol] → 3-Hydroxyoctadecanoyl Carnitine [extracellular]
   Evidence: PMID 19720082 Closed in the default model.

81. Production of 3-Hydroxybytyryl Carnitinec (MAR04671)
   L-carnitine + (R)-3-hydroxybutanoyl-CoA ⇌ CoA + 3-Hydroxy Butyryl Carnitine  (cytosol)
   Genes: CPT1A or CPT1C or CPT1B
   Evidence: PMID 17442642

82. Transport of 3-Hydroxy Butyryl Carnitine into Extra Cellular Space (MAR04455)
   3-Hydroxy Butyryl Carnitine [cytosol] → 3-Hydroxy Butyryl Carnitine [extracellular]
   Evidence: PMID 20157782, 17347912, 11489939 Closed in the default model.

83. Production of Isovalerylcarnitine (MAR04707)
   L-carnitine + isovaleryl-CoA ⇌ CoA + Isovaleryl Carnitine  (cytosol)
   Genes: CPT1A or CPT1C or CPT1B
   Evidence: PMID 20807522, 20591710

84. Transport of Isovaleryl Carnitine into the Extra Cellular Space (MAR06594)
   Isovaleryl Carnitine [cytosol] → Isovaleryl Carnitine [extracellular]
   Evidence: PMID 19720082 Closed in the default model.

85. Production of Tiglylcarnitine (MAR04711)
   L-carnitine + tiglyl-CoA ⇌ CoA + Tiglyl Carnitine  (cytosol)
   Genes: CPT1A or CPT1C or CPT1B
   Evidence: PMID 8930414, 14518824

86. Transport of Tiglyl Carnitine into the Extra Cellular Fluid (MAR06858)
   Tiglyl Carnitine [cytosol] → Tiglyl Carnitine [extracellular]
   Evidence: PMID 20157782 Closed in the default model.

87. Production of Hexanoylcarnitine (MAR04719)
   hexanoyl-CoA + L-carnitine → CoA + Hexanoyl Carnitine  (cytosol)
   Genes: CPT1A or CPT1C or CPT1B
   Evidence: PMID 8214594, 8496747, 8491807 Closed in the default model.

88. Transport of Hexanoyl Carnitine into the Extra Cellular Fluid (MAR04724)
   Hexanoyl Carnitine [cytosol] → Hexanoyl Carnitine [extracellular]
   Evidence: PMID 19720082 Closed in the default model.

89. Production of Adipoylcarnitine (MAR04745)
   L-carnitine + Adipoyl Coenzyme A → CoA + Adipoyl Carnitine  (cytosol)
   Genes: CPT1A or CPT1C or CPT1B Closed in the default model.

90. Transport of Adipoyl Carnitine into Cytosol (MAR04728)
   Adipoyl Carnitine [peroxisome] ⇌ Adipoyl Carnitine [cytosol]
   Genes: SLC25A20
   Evidence: PMID 18264800

91. Transport of Adipoyl Carnitine into the Extra Cellular Fluid (MAR04747)
   Adipoyl Carnitine [cytosol] → Adipoyl Carnitine [extracellular]
   Evidence: PMID 19720082 Closed in the default model.

92. Production of Suberylcarnitine (MAR04759)
   L-carnitine + Suberyl Coenzyme A → CoA + Suberyl Carnitine  (cytosol)
   Genes: CPT1A or CPT1C or CPT1B Closed in the default model.

93. Transport of Suberyl Carnitine into the Extra Cellular Space (MAR04761)
   Suberyl Carnitine [cytosol] → Suberyl Carnitine [extracellular]
   Evidence: PMID 6959231 Closed in the default model.

94. Transport of Suberyl Carnitine into Cytosol (MAR06825)
   Suberyl Carnitine [peroxisome] ⇌ Suberyl Carnitine [cytosol]
   Genes: SLC25A20
   Evidence: PMID 18264800

95. Formation of Dodecanedioyl Carnitine (MAR05104)
   L-carnitine + Dodecanedioyl Coenzyme A → CoA + Dodecanedioyl Carnitine  (cytosol)
   Genes: CPT1A or CPT1C or CPT1B
   Evidence: PMID 16146704 Closed in the default model.

96. Excretion of Dodecanedioyl Carnitine (MAR04517)
   Dodecanedioyl Carnitine [cytosol] → Dodecanedioyl Carnitine [extracellular]
   Evidence: PMID 16146704 Closed in the default model.

97. Transport of Dodecanedioyl Carnitine into Cytosol (MAR05103)
   Dodecanedioyl Carnitine [peroxisome] ⇌ Dodecanedioyl Carnitine [cytosol]
   Genes: SLC25A20
   Evidence: PMID 18264800

98. Malonylcoa->Malonylcarnitine (MAR05434)
   L-carnitine + malonyl-CoA ⇌ CoA + Malonyl Carnitine  (cytosol)
   Genes: CPT1A or CPT1C or CPT1B
   Evidence: PMID 12651823, 18192268

99. Transport of Malonyl Carnitine into Extra Cellular Space (MAR04653)
   Malonyl Carnitine [cytosol] → Malonyl Carnitine [extracellular]
   Evidence: PMID 19720082 Closed in the default model.

100. Succ->C4Dcc (MAR05456)
   L-carnitine + succinyl-CoA ⇌ CoA + Succinyl Carnitine  (cytosol)
   Genes: CPT1A or CPT1C or CPT1B
   Evidence: PMID 15060085

101. Transport of Succinyl Carnitine into Cytosol (MAR04661)
   Succinyl Carnitine [peroxisome] ⇌ Succinyl Carnitine [cytosol]
   Genes: SLC25A20
   Evidence: PMID 18264800

102. Transport of Succinyl Carnitine into the Extra Cellular Space (MAR04669)
   Succinyl Carnitine [cytosol] → Succinyl Carnitine [extracellular]
   Evidence: PMID 9266369 Closed in the default model.

103. Production of Glutaryl Carnitine (MAR05991)
   H+ + L-carnitine + glutaryl-CoA ⇌ CoA + Glutaryl Carnitine  (cytosol)
   Genes: CPT1A or CPT1C or CPT1B
   Evidence: PMID 16602100

104. Transport of Glutaryl Carnitine into the Extra Cellular Fluid (MAR04713)
   Glutaryl Carnitine [cytosol] → Glutaryl Carnitine [extracellular]
   Evidence: PMID 19720082 Closed in the default model.

105. (3-Hydroxyisovalerylcoa->3-Hydroxyisovalerylcarnitine) (MAR06278)
   L-carnitine + 3-Hydroxyisovaleryl Coenzyme A ⇌ CoA + 3-Hydroxy-Isovaleryl Carnitine  (cytosol)
   Genes: CPT1A or CPT1C or CPT1B
   Evidence: PMID 8582058

106. Transport of 3-Hydroxy-Isovaleryl Carnitine into Extra Cellular Space (MAR06504)
   3-Hydroxy-Isovaleryl Carnitine [cytosol] → 3-Hydroxy-Isovaleryl Carnitine [extracellular]
   Evidence: PMID 19720082 Closed in the default model.

107. Transport of 11-Octadecenoyl Carnitine into the Mitochondrial Matrix (MAR06598)
   L-carnitine + 11-Octadecenoyl Coenzyme A ⇌ CoA + 11-Octadecenoyl Carnitine  (cytosol)
   Genes: CPT1A or CPT1C or CPT1B

108. Transport of 11-Octadecenoyl Carnitine into the Mitochondrial Matrix (MAR06599)
   11-Octadecenoyl Carnitine [cytosol] ⇌ 11-Octadecenoyl Carnitine [mitochondria]
   Genes: SLC25A20

109. Transport of 11-Octadecenoyl Carnitine into the Mitochondrial Matrix (MAR06600)
   CoA + 11-Octadecenoyl Carnitine ⇌ L-carnitine + 11-Octadecenoyl Coenzyme A  (mitochondria)
   Genes: CPT2

110. Beta Oxidation Fatty Acid (MAR00780), EC 4.2.1.74
   5 CoA + 4 FAD + 5 H2O + 5 NAD+ + 11-Octadecenoyl Coenzyme A → 5 acetyl-CoA + 4 FADH2 + 5 H+ + 5 NADH + octanoyl-CoA  (mitochondria)
   Genes: ACADM or ACADS

111. Fatty Acid Beta Oxidation (C18:1->C16:1), Mitochondrial (MAR05345)
   CoA + FAD + H2O + NAD+ + 11-Octadecenoyl Coenzyme A → acetyl-CoA + FADH2 + H+ + NADH + palmitoleoyl-CoA  (mitochondria)
   Genes: ACADVL and HADHA and HADHB
   Evidence: PMID 20195903, 20490924, 17143551

112. Beta Oxidation Fatty Acid (MAR00772), EC 4.2.1.74
   4 CoA + 3 FAD + 4 H2O + 4 NAD+ + palmitoleoyl-CoA → 4 acetyl-CoA + 3 FADH2 + 4 H+ + 4 NADH + octanoyl-CoA  (mitochondria)
   Genes: ACADM or ACADS

113. Fatty Acid Beta Oxidation (C16:1->C14:1), Mitochondrial (MAR05188)
   CoA + FAD + H2O + NAD+ + palmitoleoyl-CoA → acetyl-CoA + FADH2 + H+ + NADH + 7-Tetradecenoyl Coenzyme A  (mitochondria)
   Genes: ACADVL and HADHA and HADHB
   Evidence: PMID 20195903, 20490924, 17143551

114. Fatty Acid Beta Oxidation (C14:1->C12:1), Mitochondrial (MAR05111)
   CoA + FAD + H2O + NAD+ + 7-Tetradecenoyl Coenzyme A → acetyl-CoA + FADH2 + H+ + NADH + 5-Dodecenoyl Coenzyme A  (mitochondria)
   Genes: ACADVL and HADHA and HADHB
   Evidence: PMID 20195903, 20490924, 17143551

115. Fatty Acid Beta Oxidation (C12:1->C10:1), Mitochondrial (MAR05044)
   CoA + FAD + H2O + NAD+ + 5-Dodecenoyl Coenzyme A → acetyl-CoA + FADH2 + H+ + NADH + trans-3-decenoyl-CoA  (mitochondria)
   Genes: ACADM and ECHS1 and HADH and ACAA2
   Evidence: PMID 20195903, 20490924, 17143551

116. Fatty Acid Beta Oxidation (C14:1->C14:1Oh), Mitochondrial (MAR05120)
   FAD + H2O + 7-Tetradecenoyl Coenzyme A → FADH2 + 3-Hydroxy Tetradecenoyl-7 Coenzyme A  (mitochondria)
   Genes: ACADVL and HADHA
   Evidence: PMID 21281499

117. Transport of 3-Hydroxytetradecenoyl Coenzyme A from Mitochondria into Cytosol (MAR04566)
   3-Hydroxy Tetradecenoyl-7 Coenzyme A [mitochondria] ⇌ 3-Hydroxy Tetradecenoyl-7 Coenzyme A [cytosol]
   Genes: DBI
   Evidence: PMID 20511713, 11859412, 16908521, 8001684

118. Production of 3-Hydroxyhexadecenoylcoa (MAR05190)
   FAD + H2O + palmitoleoyl-CoA → FADH2 + 3-Hydroxyhexadecenoyl Coenzyme A  (mitochondria)
   Genes: ACADVL and HADHA
   Evidence: PMID 9510849, 10657369

119. Transport of 3-Hydroxyhexadecenoylcoa from Mitochondria into the Cytosol (MAR06493)
   3-Hydroxyhexadecenoyl Coenzyme A [mitochondria] ⇌ 3-Hydroxyhexadecenoyl Coenzyme A [cytosol]
   Genes: DBI
   Evidence: PMID 20511713, 11859412, 16908521, 8001684

120. Beta Oxidation of Fatty Acid (MAR00789), EC 4.2.1.74
   5 CoA + 2 FAD + 5 H2O + linolenoyl-CoA + 5 NAD+ → 5 acetyl-CoA + 2 FADH2 + 5 H+ + 5 NADH + octanoyl-CoA  (mitochondria)
   Genes: ACADM or ACADS

121. Fatty Acid Beta Oxidation (C18:3->C16:3), Mitochondrial (MAR05359)
   CoA + FAD + H2O + linolenoyl-CoA + NAD+ → acetyl-CoA + FADH2 + H+ + NADH + 7,10,13-Hexadecatrienoyl Coenzyme A  (mitochondria)
   Genes: ACADVL and HADHA and HADHB
   Evidence: PMID 20195903, 20490924, 17143551

122. Fatty Acid Beta Oxidation (C16:3->C14:3), Mitochondrial (MAR05194)
   CoA + FAD + H2O + NAD+ + 7,10,13-Hexadecatrienoyl Coenzyme A → acetyl-CoA + FADH2 + H+ + NADH + 5,8,11-Tetradecatrienoyl Coenzyme A  (mitochondria)
   Genes: ACADVL and HADHA and HADHB
   Evidence: PMID 20195903, 20490924, 17143551

123. Fatty Acid Beta Oxidation (C14:3->C12:3), Mitochondrial (MAR05177)
   CoA + FAD + H2O + NAD+ + 5,8,11-Tetradecatrienoyl Coenzyme A → acetyl-CoA + FADH2 + H+ + NADH + 3,6,9-Dodecatrienoyl Coenzyme A  (mitochondria)
   Genes: ACADVL and HADHA and HADHB
   Evidence: PMID 20195903, 20490924, 17143551

124. Isomerization (C12:3), Mitochondrial (MAR05090)
   3,6,9-Dodecatrienoyl Coenzyme A → 2,6,9-Dodecatrienoyl Coenzyme A  (mitochondria)
   Genes: ECI1
   Evidence: PMID 15351645

125. Fatty Acid Beta Oxidation (C12:3->C10:2), Mitochondrial (MAR05083)
   CoA + H2O + NAD+ + 2,6,9-Dodecatrienoyl Coenzyme A → acetyl-CoA + H+ + NADH + 4,7-Decadienoyl Coenzyme A  (mitochondria)
   Genes: ECHS1 and HADH and ACAA2
   Evidence: PMID 20195903, 20490924, 17143551

126. Fatty Acid Beta Oxidation (C10:2->C10:3), Mitochondrial (MAR04978)
   FAD + 4,7-Decadienoyl Coenzyme A → FADH2 + 2,4,7-Decatrienoyl Coenzyme A  (mitochondria)
   Genes: ACADM
   Evidence: PMID 15337167

127. Fatty Acid Beta Oxidation (C10:3->C10:2), Mitochondrial (MAR05001)
   H+ + NADPH + 2,4,7-Decatrienoyl Coenzyme A → NADP+ + 3,7-Decadienoyl Coenzyme A  (mitochondria)
   Genes: DECR1
   Evidence: PMID 7818482

128. Isomerization (C10:2), Mitochondrial (MAR04988)
   3,7-Decadienoyl Coenzyme A → 2,7-Decadienoyl Coenzyme A  (mitochondria)
   Genes: ECI1
   Evidence: PMID 15351645

129. Fatty Acid Beta Oxidation (C10:2->C8:1), Mitochondrial (MAR04984)
   CoA + H2O + NAD+ + 2,7-Decadienoyl Coenzyme A → acetyl-CoA + H+ + NADH + 5-Octenoyl Coenzyme A  (mitochondria)
   Genes: ECHS1 and HADH and ACAA2
   Evidence: PMID 20195903, 20490924, 17143551

130. Fatty Acid Beta Oxidation (C8:1->C6:1), Mitochondrial (MAR06320)
   CoA + FAD + H2O + NAD+ + 5-Octenoyl Coenzyme A → acetyl-CoA + FADH2 + H+ + NADH + 3-Hexenoyl Coenzyme A  (mitochondria)
   Genes: ACADM and ECHS1 and HADH and ACAA2
   Evidence: PMID 20195903, 20490924, 17143551

131. Isomerization (C6:1), Mitochondrial (MAR06281)
   3-Hexenoyl Coenzyme A → (2E)-hexenoyl-CoA  (mitochondria)
   Genes: ECI1
   Evidence: PMID 15351645

132. Hydrolysis of 7, 10, 13-Hexadecatrienoylcoa to 7, 10, 13-Hexadecatrienoic Acid (MAR11740), EC 3.1.2.2
   H2O + 7,10,13-Hexadecatrienoyl Coenzyme A → CoA + H+ + (Z,Z,Z)-7,10,13-Hexadecatrienoic Acid  (mitochondria)
   Genes: ACOT7 or ACOT8 or ACOT13 or ACOT2
   Evidence: PMID 11755680

133. Beta Oxidation Fatty Acid (MAR00784), EC 4.2.1.74
   5 CoA + 4 FAD + 5 H2O + 5 NAD+ + oleoyl-CoA → 5 acetyl-CoA + 4 FADH2 + 5 H+ + 5 NADH + octanoyl-CoA  (mitochondria)
   Genes: ACADM or ACADS

134. Fatty-Acid- Coenzyme A Ligase (MAR00740), EC 6.2.1.3
   ATP + CoA + Phytanate ⇌ AMP + phytanoyl-CoA + PPi  (cytosol)
   Genes: SLC27A2

135. Fatty-Acid- Coenzyme A Ligase (Butanoate), Mitochondrial (MAR00742), EC 6.2.1.2
   ATP + CoA + butyrate → AMP + butyryl-CoA + PPi  (mitochondria)
   Genes: ACSM1
   Evidence: PMID 11470804, 3297476

136. Beta Oxidation of Long Chain Fatty Acid (Odd Chain) (MAR00774), EC 1.3.99.3
   7 CoA + 7 FAD + 7 H2O + heptadecanoyl-CoA + 7 NAD+ → 7 acetyl-CoA + 7 FADH2 + 7 H+ + 7 NADH + propanoyl-CoA  (mitochondria)
   Genes: ACADM
   Evidence: PMID 2565344

137. Beta Oxidation of Fatty Acid (MAR00785), EC 4.2.1.74
   5 CoA + 3 FAD + 5 H2O + linoleoyl-CoA + 5 NAD+ → 5 acetyl-CoA + 3 FADH2 + 5 H+ + 5 NADH + octanoyl-CoA  (mitochondria)
   Genes: ACADM or ACADS

138. Beta Oxidation of Fatty Acid (MAR00788), EC 4.2.1.74
   (6Z,9Z)-octadecadienoyl-CoA + 5 CoA + 3 FAD + 5 H2O + 5 NAD+ → 5 acetyl-CoA + 3 FADH2 + 5 H+ + 5 NADH + octanoyl-CoA  (mitochondria)
   Genes: ACADM or ACADS

139. Beta Oxidation of Long Chain Fatty Acid (MAR00869), EC 4.2.1.74
   CoA + eicosanoyl-CoA + FAD + H2O + NAD+ → acetyl-CoA + FADH2 + H+ + NADH + stearoyl-CoA  (mitochondria)
   Genes: ACADM or ACADS

140. Beta Oxidation of Long Chain Fatty Acid (MAR00776), EC 1.3.99.3
   CoA + FAD + H2O + NAD+ + stearoyl-CoA → acetyl-CoA + FADH2 + H+ + NADH + palmitoyl-CoA  (mitochondria)
   Genes: ACADM or ACADS
   Evidence: PMID 2565344, 3035565

141. Beta Oxidation of Long Chain Fatty Acid (MAR00756), EC 1.3.99.3
   7 CoA + 7 FAD + 7 H2O + 7 NAD+ + palmitoyl-CoA → 8 acetyl-CoA + 7 FADH2 + 7 H+ + 7 NADH  (mitochondria)
   Genes: ACADM or ACADS
   Evidence: PMID 2565344, 3035565

142. Beta Oxidation of Long Chain Fatty Acid (MAR00757), EC 4.2.1.74
   4 CoA + 4 FAD + 4 H2O + 4 NAD+ + palmitoyl-CoA → 4 acetyl-CoA + 4 FADH2 + 4 H+ + 4 NADH + octanoyl-CoA  (mitochondria)
   Genes: ACADM or ACADS

143. Palmitoyl Coenzyme A:Oxygen 2-Oxidoreductase (MAR02035), EC 1.3.99.3
   palmitoyl-CoA + ubiquinone → (2E)-hexadecenoyl-CoA + ubiquinol  (mitochondria)
   Genes: ACADVL or ACOX3 or ACADL or ACADM or ACOX1
   Evidence: PMID 17603022, 1774065, 3597357, 6240978, 7876265

144. Fatty Acid Beta Oxidation (C16->C14), Mitochondrial (MAR05325)
   CoA + FAD + H2O + NAD+ + palmitoyl-CoA → acetyl-CoA + FADH2 + H+ + myristoyl-CoA + NADH  (mitochondria)
   Genes: ACADVL and HADHA and HADHB
   Evidence: PMID 20195903, 20490924, 17143551

145. Beta Oxidation of Long Chain Fatty Acid (MAR00752), EC 1.3.99.3
   6 CoA + 6 FAD + 6 H2O + myristoyl-CoA + 6 NAD+ → 7 acetyl-CoA + 6 FADH2 + 6 H+ + 6 NADH  (mitochondria)
   Genes: ACADM or ACADS
   Evidence: PMID 2565344

146. Trans-Tetradec-2-Enoyl Coenzyme A Reductase (MAR02183), EC 1.3.1.38
   myristoyl-CoA + NADP+ ⇌ (2E)-tetradecenoyl-CoA + H+ + NADPH  (mitochondria)
   Genes: PECR or MECR
   Evidence: PMID 12654921

147. Acyl-CoA Oxidase (MAR02370), EC 1.3.3.6
   myristoyl-CoA + ubiquinone → (2E)-tetradecenoyl-CoA + ubiquinol  (mitochondria)
   Genes: ACOX3 or ACOX1
   Evidence: PMID 17603022, 1774065, 3597357, 6240978, 7876265

148. Fatty Acid Beta Oxidation (C14->C12), Mitochondrial (MAR05179)
   CoA + FAD + H2O + myristoyl-CoA + NAD+ → acetyl-CoA + FADH2 + H+ + lauroyl-CoA + NADH  (mitochondria)
   Genes: ACADVL and HADHA and HADHB
   Evidence: PMID 20195903, 20490924, 17143551

149. Trans-Dodec-2-Enoyl Coenzyme A Reductase (MAR02149), EC 1.3.1.38
   lauroyl-CoA + NADP+ ⇌ (2E)-dodecenoyl-CoA + H+ + NADPH  (mitochondria)
   Genes: PECR or MECR
   Evidence: PMID 12654921

150. Acyl-CoA Oxidase (MAR02367), EC 1.3.3.6
   lauroyl-CoA + ubiquinone → (2E)-dodecenoyl-CoA + ubiquinol  (mitochondria)
   Genes: ACOX3 or ACOX1
   Evidence: PMID 17603022, 1774065, 3597357, 6240978, 7876265

151. Fatty Acid Beta Oxidation (C12->C10), Mitochondrial (MAR05095)
   CoA + FAD + H2O + lauroyl-CoA + NAD+ → acetyl-CoA + decanoyl-CoA + FADH2 + H+ + NADH  (mitochondria)
   Genes: ACADM and ECHS1 and HADH and ACAA2
   Evidence: PMID 20195903, 20490924, 17143551

152. Trans-Dec-2-Enoyl Coenzyme A Reductase (MAR02187), EC 1.3.1.38
   decanoyl-CoA + NADP+ ⇌ (2E)-decenoyl-CoA + H+ + NADPH  (mitochondria)
   Genes: PECR or MECR
   Evidence: PMID 12654921

153. Fatty Acid Beta Oxidation (C10:1->C8), Mitochondrial (MAR04967)
   (2E)-decenoyl-CoA + CoA + H2O + NAD+ → acetyl-CoA + H+ + NADH + octanoyl-CoA  (mitochondria)
   Genes: ECHS1 and HADH and ACAA2
   Evidence: PMID 20195903, 20490924, 17143551

154. Acyl-CoA Oxidase (MAR02373), EC 1.3.3.6
   decanoyl-CoA + ubiquinone → (2E)-decenoyl-CoA + ubiquinol  (mitochondria)
   Genes: ACOX3 or ACOX1
   Evidence: PMID 17603022, 1774065, 3597357, 6240978, 7876265

155. Fatty Acid Beta Oxidation (C10->Ohc10), Mitochondrial (MAR05019)
   decanoyl-CoA + FAD + H2O → (S)-hydroxydecanoyl-CoA + FADH2  (mitochondria)
   Genes: ACADM and ECHS1
   Evidence: PMID 1730577, 1912723, 7318031

156. Transport of (S)-3-Hydroxydecanoyl Coenzyme A from Mitochondria into the Cytosol (MAR06487)
   (S)-hydroxydecanoyl-CoA [mitochondria] ⇌ (S)-hydroxydecanoyl-CoA [cytosol]
   Genes: DBI
   Evidence: PMID 20511713, 11859412, 16908521, 8001684

157. Fatty Acid Beta Oxidation (C10->C8), Mitochondrial (MAR05024)
   CoA + decanoyl-CoA + FAD + H2O + NAD+ → acetyl-CoA + FADH2 + H+ + NADH + octanoyl-CoA  (mitochondria)
   Genes: ACADM and ECHS1 and HADH and ACAA2
   Evidence: PMID 20195903, 20490924, 17143551

158. Fatty Acid Beta Oxidation (C12->Ohc12), Mitochondrial (MAR05098)
   FAD + H2O + lauroyl-CoA → (S)-3-hydroxydodecanoyl-CoA + FADH2  (mitochondria)
   Genes: ACADM and ECHS1
   Evidence: PMID 1730577

159. Transport of (S)-3-Hydroxydodecanoyl Coenzyme A from Mitochondria into the Cytosol (MAR06489)
   (S)-3-hydroxydodecanoyl-CoA [mitochondria] ⇌ (S)-3-hydroxydodecanoyl-CoA [cytosol]
   Genes: DBI
   Evidence: PMID 20511713, 11859412, 16908521, 8001684

160. Fatty Acid Beta Oxidation (C14->C14Oh), Mitochondrial (MAR05181)
   FAD + H2O + myristoyl-CoA → (S)-3-hydroxytetradecanoyl-CoA + FADH2  (mitochondria)
   Genes: ACADVL and HADHA
   Evidence: PMID 11427448